Pathway: Lysine biosynthesis - Chlamydia muridarum Nigg CM972
KEGG pathway cmur00300
Organism: Chlamydia muridarum Nigg CM972 (Prokaryotes > Bacteria > Chlamydiota > Chlamydia)
Derived from the reference map by orthology, which does not show that the pathway is active here.
Class: Metabolism > Amino acid metabolism

[Lysine biosynthesis, DAP aminotransferase pathway, aspartate => lysine (module M00527, partly present)]
1. L-Aspartate => 4-Phospho-L-aspartate. ATP + L-Aspartate <=> ADP + 4-Phospho-L-aspartate (R00480, EC 2.7.2.4). Catalysed by aspartate kinase: Y015_03370.
2. 4-Phospho-L-aspartate => L-Aspartate 4-semialdehyde. L-Aspartate 4-semialdehyde + Orthophosphate + NADP+ <=> 4-Phospho-L-aspartate + NADPH + H+ (R02291, EC 1.2.1.11). Catalysed by aspartate-semialdehyde dehydrogenase: Y015_03375.
3. L-Aspartate 4-semialdehyde => (2S,4S)-4-Hydroxy-2,3,4,5-tetrahydrodipicolinate. L-Aspartate 4-semialdehyde + Pyruvate <=> (2S,4S)-4-Hydroxy-2,3,4,5-tetrahydrodipicolinate + H2O (R10147, EC 4.3.3.7). Catalysed by 4-hydroxy-tetrahydrodipicolinate synthase: Y015_03365.
4. (2S,4S)-4-Hydroxy-2,3,4,5-tetrahydrodipicolinate => 2,3,4,5-Tetrahydrodipicolinate. 2,3,4,5-Tetrahydrodipicolinate + NAD+ + H2O <=> (2S,4S)-4-Hydroxy-2,3,4,5-tetrahydrodipicolinate + NADH + H+ (R04198, EC 1.17.1.8). Catalysed by 4-hydroxy-tetrahydrodipicolinate reductase: Y015_03380. Alternatively: 2,3,4,5-Tetrahydrodipicolinate + NADP+ + H2O <=> (2S,4S)-4-Hydroxy-2,3,4,5-tetrahydrodipicolinate + NADPH + H+ (R04199, EC 1.17.1.8). Catalysed by 4-hydroxy-tetrahydrodipicolinate reductase: Y015_03380.
5. 2,3,4,5-Tetrahydrodipicolinate <=> LL-2,6-Diaminoheptanedioate. LL-2,6-Diaminoheptanedioate + 2-Oxoglutarate <=> 2,3,4,5-Tetrahydrodipicolinate + L-Glutamate + H2O (R07613, EC 2.6.1.83). Catalysed by LL-diaminopimelate aminotransferase: Y015_03520.
6. LL-2,6-Diaminoheptanedioate <=> meso-2,6-Diaminoheptanedioate (R02735, EC 5.1.1.7). Catalysed by diaminopimelate epimerase: Y015_03755.
7. meso-2,6-Diaminoheptanedioate => L-Lysine. Reaction R00451. No gene is listed for this step.

[Further reactions]
  meso-2,6-Diaminoheptanedioate => UDP-N-acetylmuramoyl-L-alanyl-gamma-D-glutamyl-meso-2,6-diaminopimelate. ATP + UDP-N-acetylmuramoyl-L-alanyl-D-glutamate + meso-2,6-Diaminoheptanedioate <=> ADP + Orthophosphate + UDP-N-acetylmuramoyl-L-alanyl-gamma-D-glutamyl-meso-2,6-diaminopimelate (R02788, EC 6.3.2.13). Catalysed by UDP-N-acetylmuramoyl-L-alanyl-D-glutamate--2,6-diaminopimelate ligase: Y015_02850.
  UDP-N-acetylmuramoyl-L-alanyl-gamma-D-glutamyl-meso-2,6-diaminopimelate => UDP-N-acetylmuramoyl-L-alanyl-D-glutamyl-6-carboxy-L-lysyl-D-alanyl-D-alanine. ATP + UDP-N-acetylmuramoyl-L-alanyl-gamma-D-glutamyl-meso-2,6-diaminopimelate + D-Alanyl-D-alanine <=> ADP + Orthophosphate + UDP-N-acetylmuramoyl-L-alanyl-D-glutamyl-6-carboxy-L-lysyl-D-alanyl-D-alanine (R04617, EC 6.3.2.10). Catalysed by UDP-N-acetylmuramoyl-tripeptide--D-alanyl-D-alanine ligase: Y015_00735.
